Phenylalanine metabolism in Bifidobacterium catenulatum DSM 16992
Subsystem of AGORA2 Bifidobacterium catenulatum DSM 16992, a genome-scale metabolic model of Bifidobacterium catenulatum DSM 16992, version 2.01. It holds 11 reactions and 15 genes.

1. 3-deoxy-D-arabino-heptulosonate 7-phosphate synthetase (DDPA), EC 4.1.2.15
   D-Erythrose 4-phosphate + H2O + Phosphoenolpyruvate → 2-Dehydro-3-deoxy-D-arabino-heptonate 7-phosphate + phosphate  (cytosol)
   Genes: 566552.4.peg.1395 and 566552.4.peg.1396

2. 3-dehydroquinate synthase (DHQS), EC 4.2.3.4
   2-Dehydro-3-deoxy-D-arabino-heptonate 7-phosphate → 3-Dehydroquinate + phosphate  (cytosol)
   Genes: 566552.4.peg.840

3. 3-dehydroquinate dehydratase, irreversible (DHQTi), EC 4.2.1.10
   3-Dehydroquinate → 3-Dehydroshikimate + H2O  (cytosol)
   Genes: 566552.4.peg.839

4. shikimate dehydrogenase (SHK3Dr), EC 1.1.1.25
   3-Dehydroshikimate + H+ + NADPH ⇌ NADP+ + Shikimate  (cytosol)
   Genes: 566552.4.peg.656

5. shikimate kinase (SHKK), EC 2.7.1.71
   ATP + Shikimate → ADP + H+ + Shikimate 5-phosphate  (cytosol)
   Genes: 566552.6.854_1.peg

6. 3-phosphoshikimate 1-carboxyvinyltransferase (PSCVT), EC 2.5.1.19
   Phosphoenolpyruvate + Shikimate 5-phosphate ⇌ 5-O-(1-Carboxyvinyl)-3-phosphoshikimate + phosphate  (cytosol)
   Genes: 566552.6.881_6.peg

7. chorismate synthase (CHORS), EC 4.2.3.5
   5-O-(1-Carboxyvinyl)-3-phosphoshikimate → chorismate + phosphate  (cytosol)
   Genes: 566552.6.855_9.peg

8. chorismate mutase (CHORM), EC 5.4.99.5
   chorismate → Prephenate  (cytosol)
   Genes: 566552.6.233_10.peg

9. L-arogenate:2-oxoglutarate aminotransferase (LARGNAT), EC 2.6.1.57
   L-Arogenate + Oxaloacetate ⇌ L-aspartate + Prephenate  (cytosol)
   Genes: 566552.6.1439_21.peg or 566552.6.1492_16_21.peg or 566552.6.1492_16_21.peg or 566552.6.1571_21.peg or 566552.6.274_21.peg or 566552.6.364_20.peg

10. prephenate dehydratase (PPNDH), EC 4.2.1.51
   H+ + Prephenate → CO2 + H2O + keto-phenylpyruvate  (cytosol)
   Genes: 566552.6.421_13.peg

11. Phenylalanine Transaminase (PHETA1), EC 2.6.1.1, 2.6.1.42, 2.6.1.5, 2.6.1.57, 2.6.1.58, 2.6.1.9
   2-Oxoglutarate + L-phenylalanine ⇌ L-glutamate + keto-phenylpyruvate  (cytosol)
   Genes: 566552.6.1439_21.peg or 566552.6.1492_16_21.peg or 566552.6.1492_16_21.peg or 566552.6.1571_21.peg or 566552.6.274_21.peg or 566552.6.364_20.peg